One subsystem of iZM4_478 (danlab-uw/zmRBA), a genome-scale metabolic model of Zymomonas mobilis subsp. mobilis ZM4 = ATCC 31821: 6 reactions and 8 genes.

1. alcohol dehydrogenase (ethanol), EC 1.1.1.1
   Ethanol + NAD+ <=> Acetaldehyde + H+ + NADH  (cytoplasm)
   Genes: ZMO1236 or ZMO1596

2. Pyruvate decarboxylase acetoin forming
   Acetaldehyde + H+ + Pyruvate => (S)-acetoin + CO2  (cytoplasm)
   Genes: ZMO1360

3. D-lactate dehydrogenase, EC 1.1.1.28
   D-Lactate + NAD+ <=> H+ + NADH + Pyruvate  (cytoplasm)
   Genes: ZMO0256 or ZMO1237

4. pyruvate formate lyase, EC 2.3.1.54
   CoA + Pyruvate => Acetyl-CoA + Formate  (cytoplasm)
   Genes: ZMO1569 and ZMO1570

5. homocitrate synthase, EC 2.3.3.14
   Acetyl-CoA + 2-Oxoglutarate + H2O <=> CoA + H+ + Homocitrate  (cytoplasm)
   Genes: ZMO1835

6. Pyruvate decarboxylase, EC 4.1.1.1
   H+ + Pyruvate => Acetaldehyde + CO2  (cytoplasm)
   Genes: ZMO1360

Genes: ZMO1236, ZMO1596, ZMO1835, ZMO0256, ZMO1237, ZMO1569, ZMO1570, ZMO1360

Subsystem: Pyruvate Metabolism